Cardiolipin Biosynthesis CL(18:1(11Z)/18:1(9Z)/20:4(5Z,8Z,11Z,14Z)/16:1(9Z)) (SMP0078831, PW079847)

Organism: Bos taurus
Category: Metabolite Pathway / Metabolic
Propagated by homology from SMP0028633

Description
Cardiolipin (CL) is an important component of the inner mitochondrial membrane where it constitutes about 20% of the total lipid composition. It is essential for the optimal function of numerous enzymes that are involved in mitochondrial energy metabolism. (Wikipedia) Cardiolipin biosynthesis occurs mainly in the mitochondria, but there also exists an alternative synthesis route for CDP-diacylglycerol that takes place in the endoplasmic reticulum. This second route may supplement this pathway. All membrane-localized enzymes are coloured dark green in the image. First, dihydroxyacetone phosphate (or glycerone phosphate) from glycolysis is used by the cytosolic enzyme glycerol-3-phosphate dehydrogenase [NAD(+)] to synthesize sn-glycerol 3-phosphate. Second, the mitochondrial outer membrane enzyme glycerol-3-phosphate acyltransferase esterifies an acyl-group to the sn-1 position of sn-glycerol 3-phosphate to form 1-acyl-sn-glycerol 3-phosphate (lysophosphatidic acid or LPA). Third, the enzyme 1-acyl-sn-glycerol-3-phosphate acyltransferase converts LPA into phosphatidic acid (PA or 1,2-diacyl-sn-glycerol 3-phosphate) by esterifying an acyl-group to the sn-2 position of the glycerol backbone. PA is then transferred to the inner mitochondrial membrane to continue cardiolipin synthesis. Fourth, magnesium-dependent phosphatidate cytidylyltransferase catalyzes the conversion of PA into CDP-diacylglycerol. Fifth, CDP-diacylglycerol--glycerol-3-phosphate 3-phosphatidyltransferase synthesizes phosphatidylglycerophosphate (PGP). Sixth, phosphatidylglycerophosphatase and protein-tyrosine phosphatase dephosphorylates PGP to form phosphatidylglycerol (PG). Last, cardiolipin synthase catalyzes the synthesis of cardiolipin by transferring a phosphatidyl group from a second CDP-diacylglycerol to PG. It requires a divalent metal cation cofactor.

Steps
1. NADH + Dihydroxyacetone phosphate + Hydrogen Ion => NAD + Glycerol 3-phosphate; catalysed by Glycerol-3-phosphate dehydrogenase [NAD(+)], cytoplasmic (GPD1)
2. Glycerol 3-phosphate + cis-Vaccenoyl-CoA => Coenzyme A + LPA(18:1(11Z)/0:0); catalysed by Dihydroxyacetone phosphate acyltransferase (GNPAT)
3. Oleoyl-CoA + LPA(18:1(11Z)/0:0) => Coenzyme A + PA(18:1(11Z)/18:1(9Z)); catalysed by 1-acyl-sn-glycerol-3-phosphate acyltransferase delta (AGPAT4)
4. Transport: PA(18:1(11Z)/18:1(9Z)) [Mitochondrial Outer Membrane] => PA(18:1(11Z)/18:1(9Z)) [Mitochondrial Inner Membrane]
5. Cytidine triphosphate + PA(18:1(11Z)/18:1(9Z)) => CDP-DG(18:1(11Z)/18:1(9Z)) + Pyrophosphate; catalysed by Phosphatidate cytidylyltransferase 2 (CDS2); EC 2.7.7.41
6. CDP-DG(18:1(11Z)/18:1(9Z)) + Glycerol 3-phosphate => Cytidine monophosphate + PGP(18:1(11Z)/18:1(9Z)); catalysed by CDP-diacylglycerol--glycerol-3-phosphate 3-phosphatidyltransferase, mitochondrial (PGS1); EC 2.7.8.5
7. PGP(18:1(11Z)/18:1(9Z)) + Water => PG(18:1(11Z)/18:1(9Z)) + Phosphate; catalysed by Protein tyrosine phosphatase, mitochondrial 1 (PTPMT1)
8. PG(18:1(11Z)/18:1(9Z)) + CDP-DG(20:4(5Z,8Z,11Z,14Z)/16:1(9Z)) => Cytidine monophosphate + CL(18:1(11Z)/18:1(9Z)/20:4(5Z,8Z,11Z,14Z)/16:1(9Z)); catalysed by CRLS1 protein (CRLS1)

Linked pathways
Glycolysis via Dihydroxyacetone phosphate

Proteins
Glycerol-3-phosphate dehydrogenase [NAD(+)], cytoplasmic (GPD1, Q5EA88); Phosphatidate cytidylyltransferase 2 (CDS2, A0JNC1); Dihydroxyacetone phosphate acyltransferase (GNPAT, A4IF87); CDP-diacylglycerol--glycerol-3-phosphate 3-phosphatidyltransferase, mitochondrial (PGS1, Q2KJ28); CRLS1 protein (CRLS1, A5PJS7); Protein tyrosine phosphatase, mitochondrial 1 (PTPMT1, Q2NKZ7); 1-acyl-sn-glycerol-3-phosphate acyltransferase delta (AGPAT4, Q5E9R2)

Metabolites
CDP-DG(18:1(11Z)/18:1(9Z)); CDP-DG(20:4(5Z,8Z,11Z,14Z)/16:1(9Z)); CL(18:1(11Z)/18:1(9Z)/20:4(5Z,8Z,11Z,14Z)/16:1(9Z)); Coenzyme A; Cytidine monophosphate; Cytidine triphosphate; Dihydroxyacetone phosphate; Glycerol 3-phosphate; Hydrogen Ion; LPA(18:1(11Z)/0:0); NAD; NADH; Oleoyl-CoA; PA(18:1(11Z)/18:1(9Z)); PG(18:1(11Z)/18:1(9Z)); PGP(18:1(11Z)/18:1(9Z)); Phosphate; Pyrophosphate; Water; cis-Vaccenoyl-CoA

References
PMID 22409430, PMID 16305752, PMID 19393038